Pentose and glucuronate interconversions in Homo sapiens
Subsystem of blankName (saracardoso/Metabolic_Models), a genome-scale metabolic model of Homo sapiens. It holds 15 reactions and 13 genes.

reaction | equation | compartment | EC | gene rule | PMID
MAR04592 | D-xylose + H+ + NADPH <=> NADP+ + xylitol | cytosol | 1.1.1.21 | AKR1B1 or AKR1B10 | -
MAR04591 | NAD+ + xylitol => H+ + L-xylulose + NADH | cytosol | 1.1.1.15 | PECR or MECR | 13373783
MAR04590 | H+ + L-xylulose + NADPH => NADP+ + xylitol | cytosol | 1.1.1.10 | DCXR | 28341, 4397414, 6821187
MAR04593 | NAD+ + xylitol => D-xylulose + H+ + NADH | cytosol | 1.1.1.9 | SORD | - Closed in the default model.
MAR04595 | ADP + D-xylulose-5-phosphate + H+ <=> ATP + D-xylulose | cytosol | 2.7.1.17 | XYLB | -
MAR08342 | H+ + L-xylulose + NADH <=> L-arabitol + NAD+ | cytosol | - | - | -
MAR08353 | 3-dehydro-L-gulonate + H+ <=> CO2 + L-xylulose | cytosol | - | - | -
MAR08341 | H+ + L-arabinose + NADPH => L-arabitol + NADP+ | cytosol | 1.1.1.21, 1.1.1.2 | AKR7A2 or AKR1B1 or AKR1A1 | -
MAR08344 | glucuronate + H+ + NADPH <=> L-gulonate + NADP+ | endoplasmic reticulum | - | AKR1A1 | -
MAR08352 | 3-dehydro-L-gulonate + H+ + NADH <=> L-gulonate + NAD+ | cytosol | - | CRYL1 | -
MAR06537 | glucuronate + H+ + NADPH <=> L-gulonate + NADP+ | cytosol | 1.1.1.2 | AKR1A1 | 1748675
MAR08726 | ATP + D-ribulose => ADP + H+ + ribulose-5-phosphate | cytosol | - | RBKS | - Closed in the default model.
MAR08727 | H2O + UDP-glucuronate => D-glucuronate 1-phosphate + 2 H+ + UMP | cytosol | 2.4.1.117 | ALG5 | -
MAR08728 | D-glucuronate 1-phosphate + H2O => glucuronate + Pi | cytosol | - | - | -
MAR08729 | H2O + UDP-glucuronate => glucuronate + H+ + UDP | cytosol | 4.1.1.35 | UXS1 | - Closed in the default model.